Carbon fixation in photosynthetic organisms - Listeria monocytogenes 08-5578 (serotype 1/2a)
KEGG pathway lmn00710
Organism: Listeria monocytogenes 08-5578 (serotype 1/2a) (Prokaryotes > Bacteria > Bacilli > Listeria)
Genes are placed on KEGG's reference pathway by orthology. The organism may not use every step.
Class: Metabolism > Energy metabolism

Reductive pentose phosphate cycle (Calvin cycle) (module M00165, partly present)
1) CO2 + D-Ribulose 1,5-bisphosphate => 3-Phospho-D-glycerate. Reaction R00024. No gene is listed for this step.
2) 3-Phospho-D-glycerate => 3-Phospho-D-glyceroyl phosphate. ATP + 3-Phospho-D-glycerate <=> ADP + 3-Phospho-D-glyceroyl phosphate (R01512, EC 2.7.2.3). Catalysed by phosphoglycerate kinase: pgk (LM5578_2653).
3) 3-Phospho-D-glyceroyl phosphate => D-Glyceraldehyde 3-phosphate. D-Glyceraldehyde 3-phosphate + Orthophosphate + NAD+ <=> 3-Phospho-D-glyceroyl phosphate + NADH + H+ (R01061, EC 1.2.1.12). Catalysed by glyceraldehyde 3-phosphate dehydrogenase (phosphorylating): gap (LM5578_2654).
4) D-Glyceraldehyde 3-phosphate <=> Glycerone phosphate (R01015, EC 5.3.1.1). Catalysed by triosephosphate isomerase (TIM): LM5578_0381, tpi (LM5578_2652).
5) D-Glyceraldehyde 3-phosphate + Glycerone phosphate => D-Fructose 1,6-bisphosphate. D-Fructose 1,6-bisphosphate <=> Glycerone phosphate + D-Glyceraldehyde 3-phosphate (R01068, EC 4.1.2.13). Catalysed by fructose-bisphosphate aldolase, class II: LM5578_0394, LM5578_2336, LM5578_2337.
6) D-Fructose 1,6-bisphosphate => D-Fructose 6-phosphate. D-Fructose 1,6-bisphosphate + H2O <=> D-Fructose 6-phosphate + Orthophosphate (R00762, EC 3.1.3.11). Catalysed by fructose-1,6-bisphosphatase III: fbp (LM5578_0909).
7) D-Fructose 6-phosphate + D-Glyceraldehyde 3-phosphate <=> D-Erythrose 4-phosphate + D-Xylulose 5-phosphate (R01067, EC 2.2.1.1). Catalysed by transketolase: LM5578_0200, LM5578_0377, LM5578_1114, LM5578_1115, tkt (LM5578_1443).
8) D-Erythrose 4-phosphate + Glycerone phosphate => Sedoheptulose 1,7-bisphosphate. Sedoheptulose 1,7-bisphosphate <=> Glycerone phosphate + D-Erythrose 4-phosphate (R01829, EC 4.1.2.13). Catalysed by fructose-bisphosphate aldolase, class II: LM5578_0394, LM5578_2336, LM5578_2337.
9) From the product of step 7: D-Erythrose 4-phosphate + D-Fructose 6-phosphate => Sedoheptulose 7-phosphate + D-Glyceraldehyde 3-phosphate. Sedoheptulose 7-phosphate + D-Glyceraldehyde 3-phosphate <=> D-Erythrose 4-phosphate + D-Fructose 6-phosphate (R08575, EC 2.2.1.2). Catalysed by transaldolase: LM5578_0116, LM5578_0378.
10) From the product of step 8: Sedoheptulose 1,7-bisphosphate => Sedoheptulose 7-phosphate. Reaction R01845. No gene is listed for this step.
11) Sedoheptulose 7-phosphate + D-Glyceraldehyde 3-phosphate <=> D-Ribose 5-phosphate + D-Xylulose 5-phosphate (R01641, EC 2.2.1.1). Catalysed by transketolase: LM5578_0200, LM5578_0377, LM5578_1114, LM5578_1115, tkt.
12) D-Ribose 5-phosphate <=> D-Ribulose 5-phosphate (R01056, EC 5.3.1.6). Catalysed by ribose 5-phosphate isomerase A: LM5578_1057; ribose 5-phosphate isomerase B: LM5578_0186, LM5578_0198, LM5578_0380, LM5578_0521, LM5578_0816.
13) From the product of step 11: D-Xylulose 5-phosphate => D-Ribulose 5-phosphate. D-Ribulose 5-phosphate <=> D-Xylulose 5-phosphate (R01529, EC 5.1.3.1). Catalysed by ribulose-phosphate 3-epimerase: LM5578_0199, LM5578_0201, LM5578_0522, LM5578_0528, LM5578_0815, LM5578_2020.
14) D-Ribulose 5-phosphate => D-Ribulose 1,5-bisphosphate. Reaction R01523. No gene is listed for this step.

Further reactions
  Pyruvate => Phosphoenolpyruvate. ATP + Pyruvate + Orthophosphate <=> AMP + Phosphoenolpyruvate + Diphosphate (R00206, EC 2.7.9.1). Catalysed by pyruvate, orthophosphate dikinase: LM5578_2069.
